Tyrosine, Tryptophan, and Phenylalanine Metabolism in an organism or community that the file does not name
Subsystem of E. coli iJR904 (bioasp/meneco-pp), a genome-scale metabolic model of an organism or community that the file does not name. It holds 22 reactions.
The model file names no subsystems; reactions are grouped by the subsystem or pathway that their identifiers have in BiGG, VMH, KEGG or MetaCyc, so a group may be only a fragment of its pathway.

reaction | equation | compartment | EC | gene rule | PMID
3-deoxy-D-arabino-heptulosonate 7-phosphate synthetase | D-Erythrose 4-phosphate + H2O + Phosphoenolpyruvate -> Phosphate + 2-Dehydro-3-deoxy-D-arabino-heptonate 7-phosphate | cytosol | 2.5.1.54 | - | -
3-dehydroquinate synthase | 2-Dehydro-3-deoxy-D-arabino-heptonate 7-phosphate -> Phosphate + 3-Dehydroquinate | cytosol | 4.2.3.4 | - | -
3-dehydroquinate dehydratase, irreversible | 3-Dehydroquinate -> H2O + 3-Dehydroshikimate | cytosol | 4.2.1.10 | - | -
Shikimate dehydrogenase | 3-Dehydroshikimate + H+ + NADPH <-> Shikimate + NADP+ | cytosol | 1.1.1.25, 1.1.1.282 | - | -
Shikimate kinase | ATP C10H12N5O13P3 + Shikimate -> ADP C10H12N5O10P2 + H+ + Shikimate 5-phosphate | cytosol | 2.7.1.71 | - | -
3-phosphoshikimate 1-carboxyvinyltransferase | Phosphoenolpyruvate + Shikimate 5-phosphate <-> Phosphate + 5-O-(1-Carboxyvinyl)-3-phosphoshikimate | cytosol | 2.5.1.19 | - | -
Chorismate synthase | 5-O-(1-Carboxyvinyl)-3-phosphoshikimate -> Phosphate + Chorismate | cytosol | 4.2.3.5 | - | -
Anthranilate synthase | Chorismate + gln-L -> Pyruvate + H+ + glu-L + Anthranilate | cytosol | 4.1.3.27 | - | -
Acetyl-CoA:anthranilate acetyltransferase | Acetyl-CoA + Anthranilate -> N-Acetylanthranilate + CoA | cytosol | - | - | -
Anthranilate phosphoribosyltransferase | Anthranilate + 5-Phospho-alpha-D-ribose 1-diphosphate -> N-(5-Phospho-D-ribosyl)anthranilate + Diphosphate | cytosol | 2.4.2.18 | - | -
Phosphoribosylanthranilate isomerase (irreversible) | N-(5-Phospho-D-ribosyl)anthranilate -> 1-(2-Carboxyphenylamino)-1-deoxy-D-ribulose 5-phosphate | cytosol | 5.3.1.24 | - | -
Indole-3-glycerol-phosphate synthase | 1-(2-Carboxyphenylamino)-1-deoxy-D-ribulose 5-phosphate + H+ -> CO2 + C'-(3-Indolyl)-glycerol 3-phosphate + H2O | cytosol | 4.1.1.48 | - | -
Tryptophan synthase (indoleglycerol phosphate) | C'-(3-Indolyl)-glycerol 3-phosphate + ser-L -> trp-L + H2O + Glyceraldehyde 3-phosphate | cytosol | 4.2.1.20 | - | -
Tryptophanase (L-tryptophan) | H2O + trp-L <-> Pyruvate + Indole + Ammonium | cytosol | 4.1.99.1 | - | -
Tryptophan synthase (indole) | Indole + ser-L -> trp-L + H2O | cytosol | 4.2.1.122, 4.2.1.20 | - | -
Tryptophan synthase (indoleglycerol phosphate) | C'-(3-Indolyl)-glycerol 3-phosphate -> Indole + Glyceraldehyde 3-phosphate | cytosol | 4.1.2.8, 4.2.1.20 | - | -
Phenylalanine transaminase | 2-Oxoglutarate + phe-L <-> glu-L + Phenylpyruvate | cytosol | 2.6.1.1, 2.6.1.5, 2.6.1.57 | - | -
Tyrosine transaminase | 2-Oxoglutarate + tyr-L <-> glu-L + 3-(4-Hydroxyphenyl)pyruvate | cytosol | 2.6.1.1, 2.6.1.5, 2.6.1.57 | - | -
Chorismate mutase | Chorismate -> Prephenate | cytosol | 5.4.99.5 | - | -
Prephenate dehydrogenase | NAD+ + Prephenate -> CO2 + NADH + 3-(4-Hydroxyphenyl)pyruvate | cytosol | 1.3.1.12 | - | -
Prephenate dehydratase | H+ + Prephenate -> CO2 + Phenylpyruvate + H2O | cytosol | 4.2.1.51, 4.2.1.91 | - | -
Phospho-L-tyrosine phosphatase (periplasmic) | H2O + Phosphotyrosine -> tyr-L + Phosphate | periplasm | - | - | -